One subsystem of AGORA2 Helicobacter pylori HP250AFiii, a genome-scale metabolic model of Helicobacter pylori HP250AFiii, version 2.01: 7 reactions and 8 genes.
Reactions are grouped by the subsystem they have in other AGORA2 strains.

1. glutamate racemase, EC 5.1.1.3
   D-Glutamate <-> L-glutamate  (cytoplasm)
   Genes: 1159067.3.1182.peg

2. ATP:L-glutamate 1-phosphotransferase
   ATP + L-glutamate + H+ <-> ADP + L-Glutamyl 1-phosphate  (cytoplasm)
   Genes: WP_000879978.1 or HMPREF1439_RS08535

3. Glutamine Synthetase, EC 6.3.1.2
   ATP + L-glutamate + Ammonium -> ADP + L-glutamine + H+ + phosphate  (cytoplasm)
   Genes: 1159067.3.424_18.peg

4. Glutamate Decarboxylase, EC 4.1.1.15
   L-glutamate + H+ -> 4-Aminobutanoate + CO2  (cytoplasm)
   Genes: WP_001949206.1 or HMPREF1439_RS07960

5. glutamate dehydrogenase (NADP), EC 1.4.1.4
   L-glutamate + H2O + NADP+ <-> 2-Oxoglutarate + H+ + NADPH + Ammonium  (cytoplasm)
   Genes: 1159067.3.367_8.peg

6. 1-pyrroline-5-carboxylate dehydrogenase, EC 1.5.1.12
   1-Pyrroline-5-carboxylate + 2 H2O + NAD+ -> L-glutamate + H+ + NADH  (cytoplasm)
   Genes: HMPREF1439_RS04525

7. 1-pyrroline-5-carboxylate dehydrogenase, EC 1.5.1.12
   L-Glutamate 5-semialdehyde + H2O + NAD+ -> L-glutamate + 2 H+ + NADH  (cytoplasm)
   Genes: HMPREF1439_RS04525

Subsystem: Glutamate metabolism